Mismatch repair - Streptococcus parasanguinis FW213
KEGG pathway scf03430
Organism: Streptococcus parasanguinis FW213 (Prokaryotes > Bacteria > Bacilli > Streptococcus)
The steps and any description are KEGG's general ones. This genome's genes are matched to them by orthology.
Class: Genetic Information Processing > Replication and repair

DNA mismatch repair (MMR) is a highly conserved biological pathway that plays a key role in maintaining genomic stability. MMR corrects DNA mismatches generated during DNA replication, thereby preventing mutations from becoming permanent in dividing cells. MMR also suppresses homologous recombination and was recently shown to play a role in DNA damage signaling. Defects in MMR are associated with genome-wide instability, predisposition to certain types of cancer including HNPCC, resistance to certain chemotherapeutic agents, and abnormalities in meiosis and sterility in mammalian systems. The Escherichia coli MMR pathway has been extensively studied and is well characterized. In E. coli, the mismatch-activated MutS-MutL-ATP complex licenses MutH to incise the nearest unmethylated GATC sequence. UvrD and an exonuclease generate a gap. This gap is filled by pol III and DNA ligase. The GATC sites are then methylated by Dam. Several human MMR proteins have been identified based on their homology to E. coli MMR proteins. These include human homologs of MutS and MutL. Although E. coli MutS and MutL proteins are homodimers, human MutS and MutL homologs are heterodimers. The role of hemimethylated dGATC sites as a signal for strand discrimination is not conserved from E. coli to human. Human MMR is presumed to be nick-directed in vivo, and is thought to discriminate daughter and template strands using a strand-specific nick.

## Genes
- mutS3 (Spaf_2039): DNA mismatch repair protein [K03555]
- mutS2 (Spaf_1810): DNA mismatch repair protein [K07456]
- mutL (Spaf_2035): DNA mismatch repair protein [K03572]
- pcrA (Spaf_0789): ATP-dependent DNA helicase PcrA [K03657; EC 5.6.2.4]
- Spaf_0607: Exodeoxyribonuclease VII large subunit [K03601; EC 3.1.11.6]
- Spaf_0608: Exodeoxyribonuclease VII small subunit [K03602; EC 3.1.11.6]
- recJ (Spaf_1365): single-stranded-DNA-specific exonuclease RecJ [K07462; EC 3.1.-.-]
- Spaf_1703: single-strand DNA-binding protein [K03111]
- Spaf_0304: Single-strand DNA-binding protein [K03111]
- dnaE (Spaf_0781): DNA-polymerase III alpha-chain [K02337; EC 2.7.7.7]
- polC (Spaf_0407): Gram-positive type DNA polymerase III, alpha subunit [K03763; EC 2.7.7.7]
- dnaN (Spaf_0002): DNA polymerase III, beta chain [K02338; EC 2.7.7.7]
- dnaX (Spaf_1339): DNA-directed DNA polymerase III chain [K02343; EC 2.7.7.7]
- holA (Spaf_0707): DNA polymerase III subunit delta [K02340; EC 2.7.7.7]
- holB (Spaf_1535): DNA polymerase III subunit delta [K02341; EC 2.7.7.7]
- dnaQ (Spaf_1835): DNA polymerase III subunit epsilon [K02342; EC 2.7.7.7]
- ligA (Spaf_0854): DNA ligase [K01972; EC 6.5.1.2]
